Tyrosine metabolism in Porphyromonas gingivalis ATCC 33277
Subsystem of 431947.7 (emmamglass/PATHGENN), a genome-scale metabolic model of Porphyromonas gingivalis ATCC 33277. It holds 3 reactions and 2 genes.
The model file names no subsystems; reactions are grouped by the subsystem or pathway that their identifiers have in BiGG, VMH, KEGG or MetaCyc, so a group may be only a fragment of its pathway.
Identifiers like psil:PMA3_18105 are KEGG genes, often of other species, which seem to stand in for this genome's matching genes.

- 3-Hydroxyphenylacetate + NADH + O2 + H+ → Homoprotocatechuate + H2O + NAD in the cytosol. 3-Hydroxyphenylacetate,NADH:oxygen oxidoreductase (3-hydroxylating) (EC 1.14.13.3, 1.14.14.9), encoded by psil:PMA3_18105.
- 4-Hydroxyphenylacetate + NADH + O2 + H+ → Homoprotocatechuate + H2O + NAD in the cytosol. 4-hydroxyphenylacetate,NADH:oxygen oxidoreductase (3-hydroxylating) (EC 1.14.13.3, 1.14.14.9), encoded by psil:PMA3_18105.
- 3-Fumarylpyruvate + H2O → Pyruvate + H+ + Fumarate in the cytosol. 3-Fumarylpyruvate Fumarylhydrolase (EC 3.7.1.-, 3.7.1.20, 3.7.1.5), encoded by bfs:BF9343_3680.

Genes: psil:PMA3_18105, bfs:BF9343_3680